1348662.3 (emmamglass/ProbioticsAndWomensHealth): Glucosinolate biosynthesis
Organism: Corynebacterium argentoratense DSM 44202
6 reactions and 1 gene.
The model file names no subsystems; reactions are grouped by the subsystem or pathway that their identifiers have in BiGG, VMH, KEGG or MetaCyc, so a group may be only a fragment of its pathway.
Gene identifiers with a prefix, such as caz:CARG_04155, appear to be sequence matches in KEGG and can belong to other species.

- 2-(2'-Methylthio)ethylmalate ⇌ 3-(2'-Methylthio)ethylmalate in the cytosol. 2-(2'-methylthio)ethylmalate hydroxymutase (EC 5.4.4.-), encoded by caz:CARG_04155.
- 2-(7'-Methylthio)heptylmalate ⇌ 3-(7'-Methylthio)heptylmalate in the cytosol. 2-(3'-methylthio)heptylmalate hydroxymutase (EC 5.4.4.-), encoded by caz:CARG_04155.
- 2-(4'-Methylthio)butylmalate ⇌ 3-(4'-Methylthio)butylmalate in the cytosol. 2-(3'-methylthio)butylmalate hydroxymutase (EC 5.4.4.-), encoded by caz:CARG_04155.
- 2-(5'-Methylthio)pentylmalate ⇌ 3-(5'-Methylthio)pentylmalate in the cytosol. 2-(3'-methylthio)pentylmalate hydroxymutase (EC 5.4.4.-), encoded by caz:CARG_04155.
- 2-(6'-Methylthio)hexylmalate ⇌ 3-(6'-Methylthio)hexylmalate in the cytosol. 2-(3'-methylthio)hexylmalate hydroxymutase (EC 5.4.4.-), encoded by caz:CARG_04155.
- 2-(3'-Methylthio)propylmalate ⇌ 3-(3'-Methylthio)propylmalate in the cytosol. 2-(3'-methylthio)propylmalate hydroxymutase (EC 5.4.4.-), encoded by caz:CARG_04155.